Biotin metabolism in Yokenella regensburgei ATCC 43003
Subsystem of AGORA 1.03 Yokenella regensburgei ATCC 43003, a genome-scale metabolic model of Yokenella regensburgei ATCC 43003. It holds 18 reactions and 13 genes.

reaction | equation | compartment | EC | gene rule | PMID
8-amino-7-oxononanoate synthase | L-alanine + H+ + Pimeloyl-CoA ⇌ 8-Amino-7-oxononanoate + CO2 + CoA | cytosol | 2.3.1.47 | g.23117.CDS.2781 | -
adenosylmethionine-8-amino-7-oxononanoate transaminase | 8-Amino-7-oxononanoate + S-Adenosyl-L-methionine ⇌ S-Adenosyl-4-methylthio-2-oxobutanoate + 7,8-Diaminononanoate | cytosol | 2.6.1.62 | 1002368.3.peg.2425 | -
dethiobiotin synthase | ATP + CO2 + 7,8-Diaminononanoate → ADP + Dethiobiotin + 3 H+ + phosphate | cytosol | 6.3.3.3 | 1002368.3.peg.2429 or 1002368.3.peg.3196 | -
Biotin synthase | S-Adenosyl-L-methionine + Dethiobiotin + Sulfur → Biotin + 5-Deoxyadenosine + H+ + L-methionine | cytosol | 2.8.1.6 | 1002368.3.peg.2426 | -
8-amino-7-oxononanoate synthase (pimeloyl-ACP) | L-alanine + H+ + Pimeloyl-ACP ⇌ 8-Amino-7-oxononanoate + acyl carrier protein + CO2 | cytosol | 2.3.1.47 | 1002368.3.peg.2427 | -
Biotin sulfoxide reductase | d-biotin d-sulfoxide + H+ + NADH → Biotin + H2O + NAD+ | cytosol | - | g.23117.CDS.1839 | -
Biotin sulfoxide reductase | d-biotin d-sulfoxide + H+ + NADPH → Biotin + H2O + NADP+ | cytosol | 1.-.-.- | g.23117.CDS.1839 | -
biotin-carboxyl-carrier-protein:carbon-dioxide ligase (ADP-forming) | Holocarboxylase (biotin covalent bound to Lys residue of apoC) + ATP + Bicarbonate → ADP + Carboxybiotin-carboxyl-carrier protein + H+ + phosphate | cytosol | - | g.23117.CDS.711 and g.23117.CDS.1315 and unknown gene and g.23117.CDS.1167 | -
Biotinidase (Biotin) | Biocytin + H2O → Biotin + L-lysinium(1+) | cytosol | 3.5.1.12 | g.23117.CDS.1119 | -
Malonyl-CoA condensation catalyzed by FabH | H+ + Malonyl-[acyl-carrier protein] + Malonyl-CoA methyl ester → 3-ketoglutaryl-ACP methyl ester + CO2 + CoA | cytosol | - | 1002368.3.peg.2428 | -
3-ketoacyl-ACP-reductase (FabG) | 3-ketoglutaryl-ACP methyl ester + H+ + NADPH → 3-hydroxyglutaryl-ACP methyl ester + NADP+ | cytosol | - | 1002368.3.peg.2428 | -
3-hydroxyacyl-ACP-dehydratase (FabZ) | 3-hydroxyglutaryl-ACP methyl ester → Enoylglutaryl-ACP methyl ester + H2O | cytosol | - | 1002368.3.peg.2428 | -
Enoyl-ACP-reductase (FabI) | Enoylglutaryl-ACP methyl ester + H+ + NADPH → Glutaryl-ACP methyl ester + NADP+ | cytosol | - | 1002368.3.peg.2428 | -
Glutaryl-ACP condensation catalyzed by FabB or FabF | Glutaryl-ACP methyl ester + H+ + Malonyl-[acyl-carrier protein] → 3-ketopimeloyl-ACP methyl ester + acyl carrier protein + CO2 | cytosol | - | 1002368.3.peg.2428 | -
3-ketoacyl-ACP-reductase (FabG) | 3-ketopimeloyl-ACP methyl ester + H+ + NADPH → 3-hydroxypimeloyl-ACP methyl ester + NADP+ | cytosol | - | 1002368.3.peg.2428 | -
3-hydroxyacyl-ACP-dehydratase (FabZ) | 3-hydroxypimeloyl-ACP methyl ester → Enoylpimeloyl-ACP methyl ester + H2O | cytosol | - | 1002368.3.peg.2428 | -
Enoyl-ACP-reductase (FabI) | Enoylpimeloyl-ACP methyl ester + H+ + NADPH → NADP+ + Pimeloyl-ACP methyl ester | cytosol | - | 1002368.3.peg.2428 | -
Cleavage of ester from pimeloyl-ACP methyl ester (BioH) | H2O + Pimeloyl-ACP methyl ester → H+ + methanol + Pimeloyl-ACP | cytosol | - | 1002368.3.peg.977 | -